Glycine, serine, alanine, and threonine metabolism in Bacteroides sp 2 1 7
Subsystem of AGORA2 Bacteroides sp 2 1 7, a genome-scale metabolic model of Bacteroides sp 2 1 7, version 2.01. It holds 22 reactions and 24 genes.

- L-aspartate + ATP → 4-Phospho-L-aspartate + ADP in the cytosol. aspartate kinase, irreversible, encoded by 457388.5.2091.peg or 457388.5.3695.peg or 457388.5.44.peg.
- L-Aspartate 4-semialdehyde + Nicotinamide adenine dinucleotide phosphate + hydrogenphosphate ⇌ 4-Phospho-L-aspartate + proton + Nicotinamide adenine dinucleotide phosphate - reduced in the cytosol. aspartate-semialdehyde dehydrogenase (EC 1.2.1.11), encoded by 457388.5.305_2.peg. MetaNetX MNXR832.
- Choline sulfate + Water → Choline + proton + sulfate in the cytosol. Choline sulfate sulfohydrolase (EC 3.1.6.6), encoded by 457388.5.peg.3453. MetaNetX MNXR1156.
- proton + 3-hydroxypyruvate + Nicotinamide adenine dinucleotide - reduced ⇌ D-glycerate + Nicotinamide adenine dinucleotide in the cytosol. glycerate dehydrogenase (EC 1.1.1.29), encoded by 457388.5.peg.561. MetaNetX MNXR2769.
- proton + 3-hydroxypyruvate + Nicotinamide adenine dinucleotide phosphate - reduced ⇌ D-glycerate + Nicotinamide adenine dinucleotide phosphate in the cytosol. Glycerate dehydrogenase (NADP) (EC 1.1.1.79, 1.1.1.81), encoded by 457388.5.peg.561. MetaNetX MNXR3016.
- L-homoserine + Nicotinamide adenine dinucleotide ⇌ L-Aspartate 4-semialdehyde + proton + Nicotinamide adenine dinucleotide - reduced in the cytosol. homoserine dehydrogenase (NADH) (EC 1.1.1.3), encoded by 457388.5.3695_1.peg. MetaNetX MNXR3044.
- L-homoserine + Nicotinamide adenine dinucleotide phosphate ⇌ L-Aspartate 4-semialdehyde + proton + Nicotinamide adenine dinucleotide phosphate - reduced in the cytosol. homoserine dehydrogenase (NADPH) (EC 1.1.1.3), encoded by 457388.5.3695.peg. MetaNetX MNXR3045.
- ATP + L-homoserine → ADP + proton + O-phosphonato-L-homoserine(2-) in the cytosol. homoserine kinase (EC 2.7.1.39), encoded by 457388.5.3696_7.peg. Rhea 13988; KEGG R01771; MetaNetX MNXR100737.
- Water + O-phosphonato-L-homoserine(2-) → hydrogenphosphate + L-threonine in the cytosol. Threonine Synthase (EC 4.2.3.1), encoded by 457388.5.3697.peg. KEGG R01466; MetaNetX MNXR104846.
- L-threonine → Acetaldehyde + Glycine in the cytosol. Threonine aldolase, encoded by 457388.5.2736.peg.
- Glycine + proton + Lipoylprotein → S-Aminomethyldihydrolipoylprotein + Carbon dioxide in the cytosol. glycine-cleavage complex (EC 1.4.4.2), encoded by 457388.5.peg.2909. MetaNetX MNXR55549.
- S-Aminomethyldihydrolipoylprotein + 5,6,7,8-Tetrahydrofolate → Dihydrolipolprotein + 5,10-Methylenetetrahydrofolate + Ammonium in the cytosol. glycine cleavage complex (EC 2.1.2.10), encoded by 457388.5.peg.358 and 457388.5.peg.3629. MetaNetX MNXR82977.
- Dihydrolipolprotein + Nicotinamide adenine dinucleotide → proton + Lipoylprotein + Nicotinamide adenine dinucleotide - reduced in the cytosol. glycine-cleavage complex (EC 1.8.1.4), encoded by (457388.5.peg.2909 and 457388.5.peg.358) or 457388.5.peg.358 or 457388.5.peg.482. MetaNetX MNXR2572.
- L-serine + 5,6,7,8-Tetrahydrofolate ⇌ Glycine + Water + 5,10-Methylenetetrahydrofolate in the cytosol. Glycine Hydroxymethyltransferase, Reversible (EC 2.1.2.1), encoded by 457388.5.1100.peg. Rhea 15484; KEGG R00945; MetaNetX MNXR100142.
- Acetyl-CoA + Glycine ⇌ L-2-amino-3-oxobutanoic acid + Coenzyme A in the cytosol. glycine C-acetyltransferase (EC 2.3.1.29), encoded by 457388.5.1119_4.peg or 457388.5.1951_5.peg or 457388.5.568_4.peg. MetaNetX MNXR69171.
- L-2-amino-3-oxobutanoic acid + proton → ammonioacetone + Carbon dioxide in the cytosol. L-2-amino-3-oxobutanoate decarboxylation (spontaneous) (EC 1.1.1.381), no gene assigned. MetaNetX MNXR68366.
- ammonioacetone + proton + Nicotinamide adenine dinucleotide - reduced → 1-Aminopropan-2-ol + Nicotinamide adenine dinucleotide in the cytosol. aminopropanol dehydrogenase (EC 1.1.1.75), no gene assigned.
- Nicotinamide adenine dinucleotide + L-threonine → L-2-amino-3-oxobutanoic acid + proton + Nicotinamide adenine dinucleotide - reduced in the cytosol. L-threonine dehydrogenase (EC 1.1.1.103), encoded by 457388.5.1120.peg. MetaNetX MNXR69968.
- L-threonine → 2-Oxobutanoate + Ammonium in the cytosol. L-Threonine Deaminase (EC 4.3.1.19), encoded by 457388.5.2052_1.peg. KEGG R00996; MetaNetX MNXR104714.
- 3-Phospho-D-glycerate + Nicotinamide adenine dinucleotide ⇌ 3-phosphonatooxypyruvate(3-) + proton + Nicotinamide adenine dinucleotide - reduced in the cytosol. 3-Phospho-D-glycerateNAD+ 2-oxidoreductase (EC 1.1.1.95), encoded by 457388.5.2874.peg or 457388.5.3247.peg. MetaNetX MNXR4184.
- 3-phosphonatooxypyruvate(3-) + L-glutamate → 2-Oxoglutarate + O-Phospho-L-serine in the cytosol. Phosphoserine Transaminase (EC 2.6.1.52), encoded by 457388.5.2875_2.peg. Rhea 14332; KEGG R04173; MetaNetX MNXR103225.
- Water + O-Phospho-L-serine → hydrogenphosphate + L-serine in the cytosol. Phosphoserine Phosphatase (L-Serine) (EC 3.1.3.3), encoded by 457388.5.1241_4.peg. Rhea 21211; KEGG R00582; MetaNetX MNXR103260.